Xenobiotic tolerance in an organism or community that the file does not name
Subsystem of SRR9275357.asm1 (Gibbons-Lab/2021_microbiome_course_data), a genome-scale metabolic model of an organism or community that the file does not name. It holds 10 reactions and 1 gene.
The model file names no subsystems; reactions are grouped by the subsystem or pathway that their identifiers have in BiGG, VMH, KEGG or MetaCyc, so a group may be only a fragment of its pathway.

- H+ + 2 Nicotinamide adenine dinucleotide phosphate - reduced + 2 4 6 Trinitrotoluene => 4 Hydroxylamino 2 6 dinitrotoluene + H2O + 2 Nicotinamide adenine dinucleotide phosphate in the cytosol. TNT nitroreductase 4 Hydroxylamino 2 6 dinitrotoluene, encoded by k141_20_61.
- 4 Hydroxylamino 2 6 dinitrotoluene + 2 4 6 trinitrotoluene Meisenheimer dihydride complex => N N bis 3 5 dinitrotolyl amine + H2O + Nitrite in the cytosol. 2 4 6 dinitrotoluene meisenheimer dihydrideTNT derived hydroxylamines condensation, spontaneous (no gene).
- N N bis 3 5 dinitrotolyl amine [cytosol] + H+ [periplasm] => N N bis 3 5 dinitrotolyl amine [extracellular space] + H+ [cytosol]. N N bis 3 5 dinitrotolyl  amine extrusion pump, no gene assigned.
- H+ + 2 Nicotinamide adenine dinucleotide - reduced + 2 4 6 Trinitrotoluene => 4 Hydroxylamino 2 6 dinitrotoluene + H2O + 2 Nicotinamide adenine dinucleotide in the cytosol. TNT nitroreductase 4 Hydroxylamino 2 6 dinitrotoluene, encoded by k141_20_61.
- H+ + 2 Nicotinamide adenine dinucleotide phosphate - reduced + 2 4 6 Trinitrotoluene => 2 Hydroxylamino 4 6 dinitrotoluene + H2O + 2 Nicotinamide adenine dinucleotide phosphate in the cytosol. TNT nitroreductase 2 Hydroxylamino 4 6 dinitrotoluene, encoded by k141_20_61.
- 2 Hydroxylamino 4 6 dinitrotoluene + 2 4 6 trinitrotoluene Meisenheimer dihydride complex => N 2 methyl 3 5 dinitrophenyl 4 methyl 3 5 dinitroaniline + H2O + Nitrite in the cytosol. 2 4 6 dinitrotoluene meisenheimer dihydrideTNT derived hydroxylamines condensation, spontaneous (no gene).
- N 2 methyl 3 5 dinitrophenyl 4 methyl 3 5 dinitroaniline [cytosol] + H+ [periplasm] => N 2 methyl 3 5 dinitrophenyl 4 methyl 3 5 dinitroaniline [extracellular space] + H+ [cytosol]. N  2 methyl 3 5 dinitrophenyl  4 methyl 3 5 dinitroaniline extrusion pump, no gene assigned.
- H+ + 2 Nicotinamide adenine dinucleotide - reduced + 2 4 6 Trinitrotoluene => 2 Hydroxylamino 4 6 dinitrotoluene + H2O + 2 Nicotinamide adenine dinucleotide in the cytosol. TNT nitroreductase 2 Hydroxylamino 4 6 dinitrotoluene, encoded by k141_20_61.
- H+ + Nicotinamide adenine dinucleotide phosphate - reduced + 2 2 4 6 Trinitrotoluene => Nicotinamide adenine dinucleotide phosphate + 2 2 4 6 Trinitrotoluene Meisenheimer monohydride complex in the cytosol. TNT nitroreductase Meisenheimer monohydride complex forming, no gene assigned.
- H+ + Nicotinamide adenine dinucleotide phosphate - reduced + 2 2 4 6 Trinitrotoluene Meisenheimer monohydride complex => Nicotinamide adenine dinucleotide phosphate + 2 2 4 6 trinitrotoluene Meisenheimer dihydride complex in the cytosol. TNT nitroreductase Meisenheimer dihydride complex forming, no gene assigned.